342451.11 (emmamglass/PATHGENN), a genome-scale metabolic model of Staphylococcus saprophyticus subsp. saprophyticus ATCC 15305 = NCTC 7292: subsystems with one or two reactions
The model file names no subsystems; reactions are grouped by the subsystem or pathway that their identifiers have in BiGG, VMH, KEGG or MetaCyc, so a group may be only a fragment of its pathway.
The model names genes by KEGG entries, such as sli:Slin_1373. These are probably homologs, not this organism's own genes.

Biosynthesis of unsaturated fatty acids
- 3-Oxostearoyl-CoA + NADPH + H+ ⇌ 3-Hydroxystearoyl-CoA + NADP in the cytosol. rxn07573 (EC 1.1.1.-), encoded by sli:Slin_1373 or sgn:SGRA_2894 or ssp:SSP1530 or ssp:SSP1538 or psey:GU243_13590 or ssp:SSP1485.

Biosynthesis of ansamycins
- ribose-5-phosphate + Aminofructose 6-phosphate ⇌ Iminoerythrose 4-phosphate + Sedoheptulose7-phosphate in the cytosol. 1-deoxy-1-imino-D-erythrose 4-phosphate synthase (EC 2.2.1.1), encoded by apv:Apar_0129 or ssp:SSP1416.

Carbon fixation in photosynthetic organisms
- D-fructose-6-phosphate + Glyceraldehyde3-phosphate ⇌ D-Erythrose4-phosphate + D-Xylulose5-phosphate in the cytosol. Transketolase, Putative (EC 2.2.1.1), encoded by apv:Apar_0129 or ssp:SSP1416.
- Glycerone-phosphate + D-Erythrose4-phosphate ⇌ Sedoheptulose 1,7-bisphosphate in the cytosol. Sedoheptulose 1,7-Bisphosphate D-Glyceraldehyde-3-Phosphate-Lyase (EC 4.1.2.-, 4.1.2.13), encoded by ssp:SSP0191 or ssp:SSP0759.

citrate lyase activation
- Dephospho-CoA + ATP ⇌ 2'-(5''-triphosphoribosyl)-3'-dephospho-CoA + Adenine in the cytosol. Atp:3'-Dephospho-Coa 5-Triphosphoribosyltransferase (EC 2.4.2.52, 2.7.8.25), encoded by auh:AWM75_07060.

Caprolactam degradation
- 2-Oxepanone + H2O → 6-Hydroxyhexanoate + H+ in the cytosol. epsilon-Caprolactone lactonohydrolase (EC 3.1.1.-, 3.1.1.17), encoded by seq:SZO_15360 or lyg:C1N55_02070 or cbw:RR42_s1723 or lmoi:VV02_08280.
- N-Cyclohexylformamide + H+ ⇌ Cyclohexyl isocyanide + H2O in the cytosol. N-cyclohexylformamide hydro-lyase (EC 4.2.1.103), encoded by mlg:CWB41_14540 or mtw:CQW49_21200 or ski:D7D50_04900.

Butirosin and neomycin biosynthesis
- FMN + NADPH + H+ ⇌ FMNH2 + NADP in the cytosol. FMN reductase (EC 1.5.1.-, 1.5.1.29, 1.5.1.38), encoded by ssp:SSP2331 or ava:Ava_2443 or ssp:SSP0226.

Arachidonic acid metabolism
- 15(S)-HPETE + 2 GSH → Oxidized glutathione + 15(S)-HETE + H2O in the cytosol. Glutathione: 15-HPETE oxidoreductase (EC 1.11.1.9), encoded by ssp:SSP1455 or skl:C7J89_02050.
- 5(S)-HPETE + 2 GSH → 5-HETE + H2O + Oxidized glutathione in the cytosol. Glutathione: 5-HPETE oxidoreductase (EC 1.11.1.9), encoded by ssp:SSP1455 or skl:C7J89_02050.

trehalose degradation I (low osmolarity)
- H2O + Trehalose 6-phosphate ⇌ beta-D-Glucose + beta-D-Glucose 6-phosphate in the cytosol. R06113 (EC 3.2.1.122, 3.2.1.93), encoded by ssp:SSP2281.

Lipopolysaccharide biosynthesis
- UDP-2,3-bis(3-hydroxytetradecanoyl)glucosamine + Lipid X ⇌ Lipid A disaccharide + UDP in the cytosol. Udp-2,3-Bis(3-Hydroxytetradecanoyl)Glucosamine:2,3-Bis-(3-Hydroxytetradecanoyl)-Alpha-D-Glucosaminyl-1-Phosphate 2,3-Bis(3-Hydroxytetradecanoyl)-Glucosaminyltransferase (EC 2.4.1.182), encoded by bacc:BRDCF_p905.
- KDO + CTP → CMP-KDO + PPi + H+ in the cytosol. CTP:3-deoxy-D-manno-octulosonate cytidylyltransferase (EC 2.7.7.38), encoded by lyj:FKV23_08795.

superpathway of seleno-compound metabolism
- O-Acetyl-L-serine + Selenide ⇌ Selenocysteine + Acetate in the cytosol. O3-Acetyl-L-serine acetate-lyase (adding hydrogen sulfide) (EC 2.5.1.47), encoded by pfla:Pflav_073950 or lmal:LM596_06435 or ssp:SSP2243.

unsaturated, even numbered fatty acid beta-oxidation
- 3-Hydroxybutanoyl-CoA ⇌ H2O + Crotonyl-CoA in the cytosol. Atech2 (EC 4.2.1.119, 4.2.1.17, 4.2.1.55), encoded by dex:HWD60_13890.

Tyrosine metabolism
- 3,4-Dihydroxymandelaldehyde + NADH + H+ ⇌ 3,4-Dihydroxyphenylethyleneglycol + NAD in the cytosol. 3,4-Dihydroxyphenylglycolaldehyde Reductase (EC 1.1.1.1), encoded by reh:H16_B1699 or sca:SCA_2372 or ene:ENT_01630 or ssp:SSP1623 or reh:H16_B0517.
- 3-Fumarylpyruvate + H2O → Pyruvate + H+ + Fumarate in the cytosol. 3-Fumarylpyruvate Fumarylhydrolase (EC 3.7.1.-, 3.7.1.20, 3.7.1.5), encoded by far:ABE41_018105.

Retinol metabolism
- Retinol + NAD ⇌ Retinal + NADH + H+ in the cytosol. Retinol Dehydrogenase (EC 1.1.1.1, 1.1.1.105), encoded by reh:H16_B1699 or sca:SCA_2372 or ene:ENT_01630 or ssp:SSP1623 or reh:H16_B0517.

enterobacterial common antigen biosynthesis
- UDP-N-acetylglucosamine + Undecaprenylphosphate ⇌ Undecaprenyl diphospho N-acetyl-glucosamine + UMP in the cytosol. Udp-N-Acetyl-D-Glucosamine:Undecaprenyl-Phosphate N-Acetyl-D-Glucosamine Phosphotransferase (EC 2.7.8.33), encoded by ssp:SSP1969.

Toluene degradation
- 2-Chloro-5-methyl-cis-dienelactone + H2O ⇌ 2-Chloro-5-methylmaleylacetate + H+ in the cytosol. Dienelactone Hydrolase (EC 3.1.1.45), encoded by llu:AKJ09_01258.
- 3-Chloro-2-methylmaleylacetate + H+ → 3-Chloro-2-methyldienelactone + H2O in the cytosol. Dienelactone Hydrolase (EC 3.1.1.45), encoded by llu:AKJ09_01258.

beta-alanine biosynthesis II
- ATP + CoA + Propionate → PPi + AMP + H+ + Propionyl-CoA in the cytosol. Propionate--Coa Ligase (EC 6.2.1.1, 6.2.1.17), encoded by ssp:SSP1030 or ssp:SSP2389.

Phenylpropanoid biosynthesis
- 5-Hydroxyferuloyl-CoA + S-Adenosyl-L-methionine ⇌ Sinapoyl-CoA + S-Adenosyl-homocysteine + H+ in the cytosol. S-Adenosyl-L-Methionine:Caffeoyl-Coa 3-O-Methyltransferase (EC 2.1.1.104), encoded by bce:BC4378.
- beta-D-Glucosyl-2-coumarinate + H2O ⇌ 2-Coumarinate + beta-D-Glucose in the cytosol. Beta-D-Glucosyl-2-Coumarinate Glucohydrolase (EC 3.2.1.21), encoded by noa:BKM31_32915 or now:GBF35_11770.

glycerol degradation V
- Glycerone + Phosphoenolpyruvate → Pyruvate + Glycerone-phosphate in the cytosol. Phosphoenolpyruvate:glycerone phosphotransferase (EC 2.7.1.121), encoded by ssp:SSP0525 or ssp:SSP0526 or ssp:SSP2068 or ssp:SSP2070 or cai:Caci_1098 or ssp:SSP2069.

Ether lipid metabolism
- Plasmenylethanolamine + H2O ⇌ 2-Acyl-1-(1-alkenyl)-sn-glycero-3-phosphate + H+ + Aminoethanol in the cytosol. R07385 (EC 3.1.4.4), encoded by fsi:Flexsi_0525.

base-degraded thiamine salvage
- NH3 + Toxopyrimidine → (4-amino-2-methylpyrimidin-5-yl)methanaminium + H2O + H+ in the cytosol. 4-amino-5-aminomethyl-2-methylpyrimidine aminohydrolase (EC 3.5.99.2), encoded by ssp:SSP0789.

fatty acid beta-oxidation II (peroxisome)
- Hexanoyl-CoA + O2 → H2O2 + (2E)-Hexenoyl-CoA in the cytosol. Acyl-Coa Oxidase (EC 1.3.3.6), encoded by cld:CLSPO_c33020.

C5-Branched dibasic acid metabolism
- Itaconate + ATP + CoA ⇌ Itaconyl-CoA + ADP + Phosphate in the cytosol. Itaconate--CoA ligase (ADP-forming) (EC 6.2.1.5), encoded by ssp:SSP1521 or ssp:SSP1520.

cyanate degradation
- H+ + H2CO3 ⇌ H2O + CO2 in the cytosol. Carbonic acid hydro-lyase (EC 4.2.1.1), encoded by alg:AQULUS_11450 or mrm:A7982_13556.

lactose degradation II
- 3-Ketolactose + H2O ⇌ 3-Keto-beta-D-galactose + beta-D-Glucose in the cytosol. 3-Ketolactose Hydrolase (EC 3.2.1.23), encoded by ssp:SSP0105 or mbas:ALGA_0699.

pyruvate fermentation to acetate and lactate I
- NAD + CoA + Pyruvate ⇌ NADH + CO2 + Acetyl-CoA in the cytosol. Pyruvate Dehydrogenase (EC 1.2.1.-, 1.2.1.M10, 1.2.4.1), encoded by ssp:SSP1695 or ssp:SSP1694 or ssp:SSP1693 or ssp:SSP1696 or ssp:SSP1237.

Aminoacyl-tRNA biosynthesis
- Glu-tRNA(Gln) + H2O + ATP + L-Glutamine ⇌ Gln-tRNA(Gln) + ADP + Phosphate + L-Glutamate + H+ in the cytosol. Glu-Trna(Gln):L-Glutamine Amido-Ligase(Adp-Forming) (EC 6.3.5.7), encoded by ssp:SSP0892 or ssp:SSP0890 or ssp:SSP0891.
- Asn-tRNA(Asn) + ADP + Phosphate + L-Glutamate + 2 H+ ⇌ Asp-tRNA(Asn) + H2O + ATP + L-Glutamine in the cytosol. Asp-tRNA(Asn):L-glutamine amido-ligase (ADP-forming) (EC 6.3.5.6), encoded by ssp:SSP0892 or ssp:SSP0890 or ssp:SSP0891.

Carbon fixation pathways in prokaryotes
- NADP + Propionyl-CoA ⇌ NADPH + H+ + Acrylyl-CoA in the cytosol. Propanoyl-Coa:Nadp+ 2-Oxidoreductase, Nucleus (EC 1.3.1.-, 1.3.1.84), encoded by ssp:SSP0533.

superpathway of cytosolic glycolysis (plants), pyruvate dehydrogenase and TCA cycle
- NAD + CoA + 2-Oxoglutarate ⇌ NADH + CO2 + Succinyl-CoA in the cytosol. 2-Oxoglutarate dehydrogenase complex (EC 1.2.1.M9, 1.2.4.2, 1.8.1.4), encoded by ssp:SSP1325 or ssp:SSP1693 or ssp:SSP1326 or ssp:SSP1237.

Steroid hormone biosynthesis
- Estrone 3-sulfate + H2O → Estrone + Sulfate + H+ in the cytosol. Estrone 3-sulfate sulfohydrolase (EC 3.1.6.1, 3.1.6.2), encoded by vir:X953_15095.

ribose phosphorylation
- Ribose ⇌ beta-D-Ribofuranose in the cytosol. D-Ribose Pyranase (EC 5.-.-.-, 5.4.99.-, 5.4.99.62), encoded by ssp:SSP1395.

Lipoic acid metabolism
- (R)-Lipoic acid + ATP → PPi + Lipoyl-AMP in the cytosol. ATP:lipoate adenylyltransferase (EC 2.7.7.63), encoded by ssp:SSP1757 or elm:ELI_1701 or chy:CHY_0495.
- Lipoyl-AMP + Apoprotein ⇌ Protein N6-(lipoyl)lysine + AMP + 2 H+ in the cytosol. rxn07585 (EC 2.7.7.63), encoded by ssp:SSP1757 or elm:ELI_1701 or chy:CHY_0495.

Phosphonate and phosphinate metabolism
- Demethylphosphinothricin + Acetyl-CoA ⇌ N-Adpt + CoA + H+ in the cytosol. acetyl-CoA:demethylphosphinothricin N-acetyltransferase (EC 2.3.1.-, 2.3.1.183), encoded by mmw:Mmwyl1_0493.

Steroid biosynthesis
- 2 Farnesyldiphosphate → PPi + H+ + Presqualene diphosphate in the cytosol. Farnesyl-diphosphate:farnesyl-diphosphate farnesyltransferase (EC 2.5.1.-, 2.5.1.103, 2.5.1.21), encoded by ssp:SSP1103.
- Presqualene diphosphate + NADPH → Supraene + NADP + PPi in the cytosol. SQS (EC 1.3.1.96, 2.5.1.21), encoded by ssp:SSP1103.

superpathway of ergosterol biosynthesis I
- NADPH + 2 Farnesyldiphosphate → NADP + 2 PPi + H+ + Supraene in the cytosol. Farnesyl-diphosphate farnesyltransferase (EC 2.5.1.21), encoded by ssp:SSP1103.

Dioxin degradation
- SALC + NADH + O2 + 2 H+ → H2O + NAD + CO2 + Catechol in the cytosol. Salicylate Nadh Oxygen Oxidoreductase 1 Hydroxylating Decarboxylating (EC 1.14.13.1), encoded by rgi:RGI145_17325.

Polycyclic aromatic hydrocarbon degradation
- 1-Hydroxy-2-naphthoate + NADH + O2 + 2 H+ → 1,2-Naphthalenediol + H2O + NAD + CO2 in the cytosol. 1-Hydroxy-2-Naphthoate,Nadh:Oxygen Oxidoreductase (2-Hydroxylating, Decarboxylating) (EC 1.14.13.1, 1.14.13.135), encoded by rgi:RGI145_17325.

Polyketide sugar unit biosynthesis
- dTDP-3-amino-3,4,6-trideoxy-alpha-D-glucose + 2 S-Adenosyl-L-methionine → dTDP-alpha-D-desosamine + 2 S-Adenosyl-homocysteine + 2 H+ in the cytosol. S-Adenosyl-L-Methionine:Dtdp-3-Amino-3,4,6-Trideoxy-Alpha-D-Glucopyranose 3-N,N-Dimethyltransferase (EC 2.1.1.234), encoded by ams:AMIS_50600.

molybdenum cofactor biosynthesis
- Molybdopterin + ATP ⇌ 5'-O-{[({[(5aR,8R,9aR)-2-amino-4-oxo-6-sulfanyl-7-sulfido-3,5,5a,8,9a,10-hexahydro-4H-pyrano[3,2-g]pteridin-8-yl]methoxy}phosphinato)oxy]phosphinato}adenosine + PPi in the cytosol. ATP:molybdopterin adenylyltransferase (EC 2.7.7.75), encoded by ssp:SSP0638.
- Molybdate + 5'-O-{[({[(5aR,8R,9aR)-2-amino-4-oxo-6-sulfanyl-7-sulfido-3,5,5a,8,9a,10-hexahydro-4H-pyrano[3,2-g]pteridin-8-yl]methoxy}phosphinato)oxy]phosphinato}adenosine + H+ ⇌ Mo-molybdopterin + H2O + AMP in the cytosol. Adenylyl-Molybdopterin:Molybdate Molybdate Transferase (Amp-Forming) (EC 2.10.1.1), encoded by dsa:Desal_3184 or ssp:SSP0640 or aai:AARI_04680 or iva:Isova_2221.

Biosynthesis of type II polyketide products
- (S)-Hemiketal → (S)-4-(3'-acetyl-5'-hydroxy-4'-oxo-1',4'-dihydronapthalen-2'-yl)-3-hydroxybutanoate in the cytosol. R09307, encoded by stre:GZL_08371.
- (S)-Hemiketal → (S)-DNPA + H2O in the cytosol. R09308 (EC 4.2.1.-), encoded by stre:GZL_08371.

Steroid degradation
- 1,4-Androstadiene-3,17-dione + NADH + O2 + H+ → 9alpha-Hydroxyandrosta-1,4-diene-3,17-dione + H2O + NAD in the cytosol. Androsta-1,4-Diene-3,17-Dione,Nadh:Oxygen Oxidoreductase (9Alpha-Hydroxylating) (EC 1.14.13.142), encoded by pput:L483_14105.

Lysine degradation
- 5-Oxopentanoate + H2O + NAD ⇌ Glutarate + NADH + 2 H+ in the cytosol. glutarate-semialdehyde:NAD+ oxidoreductase (EC 1.2.1.20), encoded by ssp:SSP0188.
- D-Lysine + 2-Oxo acid ⇌ 2-Oxo-6-aminocaproate + D-Amino acid in the cytosol. D-Lysine:2-oxocarboxylate aminotransferase (EC 2.6.1.21), encoded by ssp:SSP1013.

Ethylbenzene degradation
- Benzoyl acetyl-CoA + CoA ⇌ Benzoyl-CoA + Acetyl-CoA in the cytosol. R05506 (EC 2.3.1.-, 2.3.1.16), encoded by ssp:SSP2423.

Biosynthesis of 12-, 14- and 16-membered macrolides
- dTDP-L-mycarose + Demethyllactenocin ⇌ Demethylmacrocin + dTDP in the cytosol. Dtdp-L-Mycarose:Demethyllactenocin 4'-O-Alpha-Mycarosyltransferase (EC 2.4.1.-), encoded by ag:AAD41824.

N-Glycan biosynthesis
- Dolichyl phosphate + H+ + GDP-mannose ⇌ Dolichyl phosphate D-mannose + GDP in the cytosol. GDPmannose:dolichyl-phosphate O-beta-D-mannosyltransferase (EC 2.4.1.83), encoded by cni:Calni_1289.

iron reduction and absorption
- 2 Fe2+ [extracellular] ⇌ 2 Fe2+ [cytosol]. RXN-9458.ce, no gene assigned.

poly(ribitol phosphate) wall teichoic acid biosynthesis I (B. subtilis)
- Undecaprenyl diphospho N-acetyl-glucosamine + UDP-N-acetyl-D-mannosamine ⇌ N-Acetyl-beta-D-mannosaminyl-1,4-N-acetyl-D- glucosaminyldiphosphoundecaprenol + UDP in the cytosol. Udp-N-Acetyl-D-Mannosamine:N-Acetyl-Beta-D-Glucosaminyldiphosphoundecaprenol Beta-1,4-N-Acetylmannosaminyltransferase (EC 2.4.1.187), no gene assigned.

rubber biosynthesis
- Isopentenyldiphosphate + Farnesyldiphosphate → trans,trans,cis-Geranylgeranyl diphosphate + PPi + H+ in the cytosol. Farnesyl Diphosphate:Isopentenyl Diphosphate Farnesyl Cistransferase (EC 2.5.1.-), no gene assigned.

nitrate reduction I (denitrification)
- Nitrite [extracellular] + Nitrate [extracellular] ⇌ Nitrite [cytosol] + Nitrate [cytosol]. Trans-Rxn0-239.Cp, no gene assigned.

L-lysine biosynthesis I
- Pyruvate + L-Aspartate4-semialdehyde → Dihydrodipicolinate + 2 H2O + H+ in the cytosol. L-Aspartate-4-Semialdehyde Hydro-Lyase (Adding Pyruvate And Cyclizing) (EC 4.2.1.52), no gene assigned.

L-methionine biosynthesis IV (archaea)
- 2 Reduced-ferredoxins + 3 H+ + H2S + L-Aspartate4-semialdehyde ⇌ 2 Oxidized-ferredoxins + H2O + Homocysteine in the cytosol. rxn41427_c (EC 2.8.1.m), no gene assigned.

nitrite-dependent anaerobic methane oxidation
- 2 NO ⇌ O2 + N2 in the cytosol. R09996, no gene assigned.

1,3-propanediol biosynthesis (engineered)
- D-Glucose [extracellular] + H+ [extracellular] ⇌ D-Glucose [cytosol] + H+ [cytosol]. D-glucose transport in via proton symport, no gene assigned.

hydrogen production I
- NAD + 2 H2 + 2 Oxidized-ferredoxins ⇌ NADH + 3 H+ + 2 Reduced-ferredoxins in the cytosol. bifurcating [FeFe] hydrogenase (EC 1.12.1.4), no gene assigned.

assimilatory sulfate reduction II
- 3 H2O + H2S + 6 Oxidized-ferredoxins ⇌ 6 H+ + Sulfite + 6 Reduced-ferredoxins in the cytosol. SULFITE-REDUCTASE-FERREDOXIN-RXN (EC 1.8.7.1), no gene assigned.

nitrogen fixation II (flavodoxin)
- H2O + ATP + 7 H+ + N2 + 6 Reduced-flavodoxins ⇌ ADP + Phosphate + 2 NH3 + 6 Oxidized-flavodoxins in the cytosol. Reduced Flavodoxin:Dinitrogen Oxidoreductase (Atp-Hydrolysing) (EC 1.19.6.1), no gene assigned.